# Toluene degradation - Aureimonas sp. AU20
KEGG pathway aua00623
Organism: Aureimonas sp. AU20 (Prokaryotes > Bacteria > Alphaproteobacteria > Aureimonas)
Derived from the reference map by orthology, which does not show that the pathway is active here.
Class: Metabolism > Xenobiotics biodegradation and metabolism

[Reactions]
* 2-Chloro-5-methylmaleylacetate => 5-Methylmaleylacetate. 2-Chloro-5-methylmaleylacetate + NADH + H+ <=> 5-Methylmaleylacetate + NAD+ + Hydrochloric acid (R09223, EC 1.3.1.32). Catalysed by maleylacetate reductase: M673_20525.
* 5-Methylmaleylacetate => 2-Methyl-3-oxoadipate. 5-Methylmaleylacetate + NADH + H+ <=> 2-Methyl-3-oxoadipate + NAD+ (R09224, EC 1.3.1.32). Catalysed by maleylacetate reductase: M673_20525.
